sulfur oxidation IV (intracellular sulfur) in an organism or community that the file does not name
Subsystem of metaCycRxns (SysBioChalmers/RAVEN), a genome-scale metabolic model of an organism or community that the file does not name. It holds 8 reactions.

reaction | equation | compartment | EC | gene rule | PMID
RXN-11924 | A(H2) + DsrC-disulfide-form => an oxidized electron carrier + DsrC-L-Cysteine | several | - | - | -
RXN-16445 | 3 an oxidized electron carrier + DsrC-persulfides + 3 H2O => 3 A(H2) + DsrC-L-cysteine-S-sulfate + H+ | several | - | - | 20952577
RXN-16446 | DsrC-L-cysteine-S-sulfate => DsrC-disulfide-form + H+ + Sulfite | several | - | - | 24662917
RXN-11942 | DsrC-L-Cysteine + C15812 => DsrC-persulfides + -Cys- | several | - | - | 18929068
aldose 1-epimerase | -Cys- (DsrE-L-Cysteine) + C15812 (TusA-Persulfides) => C15812 (DsrE-Persulfides) + -Cys- (TusA-L-cysteine) | several | - | - | 24648525
aldose 1-epimerase | C15812 (RhD-Persulfides) + -Cys- (TusA-L-cysteine) => -Cys- (Rhd-L-Cysteine) + C15812 (TusA-Persulfides) | several | - | - | 24648525
RXN-11941 | Perthiols + -Cys- => C15812 + Thiols | several | - | - | 24648525
RXN-11940 | Thiols => Perthiols | several | - | - | -